AGORA2 Salmonella enterica subsp enterica serovar Javiana str GA MM04042433: Pyrimidine synthesis
Organism: Salmonella enterica subsp enterica serovar Javiana str GA MM04042433
23 reactions and 34 genes.

reaction | equation | compartment | EC | gene rule | PMID
CBPS: Carbamoyl-Phosphate Synthase (Glutamine-Hydrolysing) | 2 ATP + L-glutamine + H2O + Bicarbonate -> 2 ADP + Carbamoyl phosphate + L-glutamate + 2 H+ + phosphate | cytosol | 6.3.5.5 | SEEJ0720_RS29050 and SEEJ0720_RS29055 | -
ASPCT: aspartate carbamoyltransferase | L-aspartate + Carbamoyl phosphate -> N-Carbamoyl-L-aspartate + H+ + phosphate | cytosol | 2.1.3.2 | (SEEJ0720_RS39400 or WP_000013034.1) or SEEJ0720_RS39395 | -
DHORTS: Dihydroorotase | (S)-dihydroorotate + H2O <-> N-Carbamoyl-L-aspartate + H+ | cytosol | 3.5.2.3 | (WP_000126600.1 or WP_000459926.1 or SEEJ0720_RS35230) or (WP_001528787.1 or SEEJ0720_RS35740) | -
CTPS2: CTP Synthase (Glutamine) | ATP + L-glutamine + H2O + UTP -> ADP + CTP + L-glutamate + 2 H+ + phosphate | cytosol | 6.3.4.2 | SEEJ0720_RS25260 or (SEEJ0720_RS28050 or WP_001527949.1) | -
DHORD2: dihydoorotic acid dehydrogenase (quinone8) | (S)-dihydroorotate + Ubiquinone-8 -> Orotate + Ubiquinol-8 | cytosol | 1.3.5.2 | SEEJ0720_RS43490 | -
OROTPT: Orotidine-5-phosphate pyrophosphate phosphoribosyltransferase | Orotate + 5-Phospho-alpha-D-ribose 1-diphosphate -> Orotidine 5-phosphate + Diphosphate | cytosol | 2.4.2.10 | (SEEJ0720_RS42065 or WP_000806167.1) or (SEEJ0720_RS39835 or WP_000334205.1) | -
OMPDC: Orotidine-5-Phosphate Decarboxylase | H+ + Orotidine 5-phosphate -> CO2 + UMP | cytosol | 4.1.1.23 | WP_023139957.1 or SEEJ0720_RS36065 | -
DHORD5: dihydroorotic acid (menaquinone-8) | (S)-dihydroorotate + Menaquinone 8 -> Menaquinol 8 + Orotate | cytosol | 1.3.5.2 | SEEJ0720_RS43490 | -
URIK1: Uridine Kinase (ATP:Uridine) | ATP + Uridine -> ADP + H+ + UMP | cytosol | 2.7.1.213, 2.7.1.48 | SEEJ0720_RS37665 or WP_000132082.1 or (WP_001528078.1 or SEEJ0720_RS30650) | -
URIK10: cytidine kinase (dCTP:Cytidine) | Cytidine + dCTP -> CMP + dCDP + H+ | cytosol | 2.7.1.48 | SEEJ0720_RS37665 or (SEEJ0720_RS30650 or WP_001528078.1) | -
URIK11: cytidine kinase (dUTP:Cytidine) | Cytidine + dUTP -> CMP + dUDP + H+ | cytosol | 2.7.1.48 | SEEJ0720_RS37665 or (WP_001528078.1 or SEEJ0720_RS30650) | -
URIK12: cytidine kinase (dATP:Cytidine) | Cytidine + dATP -> CMP + dADP + H+ | cytosol | 2.7.1.48 | SEEJ0720_RS37665 or (SEEJ0720_RS30650 or WP_001528078.1) | -
URIK13: cytidine kinase (dGTP:Cytidine) | Cytidine + dGTP -> CMP + dGDP + H+ | cytosol | 2.7.1.48 | SEEJ0720_RS37665 or (WP_001528078.1 or SEEJ0720_RS30650) | -
URIK14: cytidine kinase (dTTP:Cytidine) | Cytidine + dTTP -> CMP + dTDP + H+ | cytosol | 2.7.1.48 | SEEJ0720_RS37665 or (SEEJ0720_RS30650 or WP_001528078.1) | -
URIK2: uridine kinase (GTP:Uridine) | GTP + Uridine -> GDP + H+ + UMP | cytosol | 2.7.1.48 | SEEJ0720_RS37665 or WP_000132082.1 or (WP_001528078.1 or SEEJ0720_RS30650) | -
URIK3: uridine kinase (ITP:Uridine) | ITP(3-) + Uridine -> H+ + IDP(3-) + UMP | cytosol | 2.7.1.48 | SEEJ0720_RS37665 or WP_000132082.1 or (WP_001528078.1 or SEEJ0720_RS30650) | -
URIK4: uridine kinase (UTP:Uridine) | Uridine + UTP -> H+ + UDP + UMP | cytosol | 2.7.1.48 | SEEJ0720_RS37665 or (SEEJ0720_RS30650 or WP_001528078.1) | -
URIK5: uridine kinase (dCTP:Uridine) | dCTP + Uridine -> dCDP + H+ + UMP | cytosol | 2.7.1.48 | SEEJ0720_RS37665 or (WP_001528078.1 or SEEJ0720_RS30650) | -
URIK6: uridine kinase (dUTP:Uridine) | dUTP + Uridine -> dUDP + H+ + UMP | cytosol | 2.7.1.48 | SEEJ0720_RS37665 or (SEEJ0720_RS30650 or WP_001528078.1) | -
URIK7: uridine kinase (dATP:Uridine) | dATP + Uridine -> dADP + H+ + UMP | cytosol | 2.7.1.48 | SEEJ0720_RS37665 or (WP_001528078.1 or SEEJ0720_RS30650) | -
URIK8: uridine kinase (dGTP:Uridine) | dGTP + Uridine -> dGDP + H+ + UMP | cytosol | 2.7.1.48 | SEEJ0720_RS37665 or (SEEJ0720_RS30650 or WP_001528078.1) | -
URIK9: uridine kinase (dTTP:Uridine) | dTTP + Uridine -> dTDP + H+ + UMP | cytosol | 2.7.1.48 | SEEJ0720_RS37665 or (SEEJ0720_RS30650 or WP_001528078.1) | -
YUMPS: yUMP synthetase | alpha-D-Ribose 5-phosphate + uracil <-> H2O + Pseudouridine 5-phosphate | cytosol | 4.2.1.70 | (SEEJ0720_RS39805 and SEEJ0720_RS28080) or ((WP_000079130.1 or SEEJ0720_RS43245) and SEEJ0720_RS30495 and SEEJ0720_RS41925 and (WP_000846319.1 or SEEJ0720_RS35350) and SEEJ0720_RS28915 and SEEJ0720_RS36130) | -